AGORA2 Campylobacter coli 1957: Peptide metabolism
Organism: Campylobacter coli 1957
18 reactions and 3 genes.

1. Hydrolysis of L-alanyl-L-aspartate, EC 3.4.11.23
   L-alanyl-L-aspartate + H2O <-> L-alanine + L-aspartate  (cytosol)
   Genes: CCO65_RS02640 or CCO65_RS05750 or CCO65_RS04115
   MetaNetX MNXR63966

2. Hydrolysis of L-alanyl-L-glutamine, EC 3.4.11.23
   L-alanyl-L-glutamine + H2O <-> L-alanine + L-glutamine  (cytosol)
   Genes: CCO65_RS02640 or CCO65_RS05750 or CCO65_RS04115
   MetaNetX MNXR63967

3. Hydrolysis of L-alanyl-L-glutamate, EC 3.4.11.23
   L-alanyl-L-glutamate + H2O <-> L-alanine + L-glutamate  (cytosol)
   Genes: CCO65_RS02640 or CCO65_RS05750 or CCO65_RS04115
   MetaNetX MNXR46338

4. Hydrolysis of L-alanylglycine, EC 3.4.11.23
   L-alanylglycine + H2O <-> L-alanine + Glycine  (cytosol)
   Genes: CCO65_RS02640 or CCO65_RS05750 or CCO65_RS04115
   MetaNetX MNXR63968

5. Hydrolysis of L-alanyl-L-histidine, EC 3.4.11.23
   L-alanyl-L-histidine + H2O <-> L-alanine + L-histidine  (cytosol)
   Genes: CCO65_RS02640 or CCO65_RS05750 or CCO65_RS04115
   MetaNetX MNXR63969

6. Hydrolysis of L-alanyl-L-leucine, EC 3.4.11.23
   L-alanyl-L-leucine + H2O <-> L-alanine + L-leucine  (cytosol)
   Genes: CCO65_RS02640 or CCO65_RS05750 or CCO65_RS04115
   MetaNetX MNXR14387

7. Hydrolysis of L-alanyl-L-threonine, EC 3.4.11.23
   L-alanyl-L-threonine + H2O <-> L-alanine + L-threonine  (cytosol)
   Genes: CCO65_RS02640 or CCO65_RS05750 or CCO65_RS04115
   MetaNetX MNXR80879

8. Hydrolysis of L-methionyl-L-alanine, EC 3.4.11.23
   H2O + L-methionyl-L-alanine <-> L-alanine + L-methionine  (cytosol)
   Genes: CCO65_RS02640 or CCO65_RS05750 or CCO65_RS04115
   MetaNetX MNXR80876

9. Hydrolysis of Glycyl-L-methionine, EC 3.4.11.23
   Glycyl-L-methionine + H2O <-> Glycine + L-methionine  (cytosol)
   Genes: CCO65_RS02640 or CCO65_RS05750 or CCO65_RS04115
   MetaNetX MNXR63965

10. Hydrolysis of Glycyl-L-asparagine, EC 3.4.11.23
   Glycyl-L-asparagine + H2O <-> L-asparagine + Glycine  (cytosol)
   Genes: CCO65_RS02640 or CCO65_RS05750 or CCO65_RS04115
   MetaNetX MNXR63971

11. Hydrolysis of Glycyl-L-aspartate, EC 3.4.11.23
   Glycyl-L-aspartate + H2O <-> L-aspartate + Glycine  (cytosol)
   Genes: CCO65_RS02640 or CCO65_RS05750 or CCO65_RS04115
   MetaNetX MNXR63975

12. Hydrolysis of Glycyl-L-glutamine, EC 3.4.11.23
   Glycyl-L-glutamine + H2O <-> L-glutamine + Glycine  (cytosol)
   Genes: CCO65_RS02640 or CCO65_RS05750 or CCO65_RS04115
   MetaNetX MNXR63972

13. Hydrolysis of Glycyl-L-glutamate, EC 3.4.11.23
   Glycyl-L-glutamate + H2O <-> L-glutamate + Glycine  (cytosol)
   Genes: CCO65_RS02640 or CCO65_RS05750 or CCO65_RS04115
   MetaNetX MNXR63973

14. Hydrolysis of Glycylleucine, EC 3.4.11.2
   Glycylleucine + H2O <-> Glycine + L-leucine  (cytosol)
   Genes: CCO65_RS02640 or CCO65_RS05750 or CCO65_RS04115
   MetaNetX MNXR100349

15. Hydrolysis of Glycylphenylalanine, EC 3.4.11.2
   Glycylphenylalanine + H2O <-> Glycine + L-phenylalanine  (cytosol)
   Genes: CCO65_RS02640 or CCO65_RS05750 or CCO65_RS04115
   MetaNetX MNXR100357

16. Hydrolysis of Prolylglycine, EC 3.4.13.18
   Glycylproline + H2O <-> Glycine + L-proline  (cytosol)
   Genes: CCO65_RS02640 or CCO65_RS05750 or CCO65_RS04115
   MetaNetX MNXR100360

17. Hydrolysis of Glycyl-L-tyrosine, EC 3.4.11.23
   Glycyl-L-tyrosine + H2O <-> Glycine + L-tyrosine  (cytosol)
   Genes: CCO65_RS02640 or CCO65_RS05750 or CCO65_RS04115
   MetaNetX MNXR29607

18. Gly-Cys aminopeptidase
   Gly-Cys + H2O -> L-cysteine + Glycine  (cytosol)
   Genes: CCO65_RS02640 or CCO65_RS05750 or CCO65_RS04115
   MetaNetX MNXR29604